Alginate biosynthesis in an organism or community that the file does not name
Subsystem of SRR9205817.asm1 (Gibbons-Lab/2021_microbiome_course_data), a genome-scale metabolic model of an organism or community that the file does not name. It holds 4 reactions and 2 genes.
The model file names no subsystems; reactions are grouped by the subsystem or pathway that their identifiers have in BiGG, VMH, KEGG or MetaCyc, so a group may be only a fragment of its pathway.

- GDP-D-mannose + H2O + 2 NAD+ => GDP D mannuronate + 3 H+ + 2 NADH in the cytosol. GDP mannose 6 dehydrogenase, encoded by k141_33_5.
- 5 GDP D mannuronate [cytosol] + H2O [cytosol] => 5 GDP [cytosol] + 5 H+ [periplasm] + Prealginate KT2440 beta 1 4 linked copolymers of beta D mannuronic acid 5 units [periplasm]. Prealginate biosynthesis from KT2440, no gene assigned.
- 5 Acetyl-CoA [cytosol] + Prealginate KT2440 beta 1 4 linked copolymers of beta D mannuronic acid 5 units [periplasm] => Alginate 5 units of D mannuronate completelly acetylated [periplasm] + 5 CoA [cytosol]. O Acetylation of Alginate  5 units   acetyl coa dependent, encoded by k141_53_117.
- Alginate 5 units of D mannuronate completelly acetylated [periplasm] => Alginate 5 units of D mannuronate completelly acetylated [extracellular space]. Alginate secretion  AlgE dependent, no gene assigned.

Genes: k141_53_117, k141_33_5